One subsystem of Mada106 (Talon-Jost/SynCom), a genome-scale metabolic model of an organism or community that the file does not name: 4 reactions and 2 genes.

- ATP + Sulfate <=> PPi + APS in the cytosol. ATP:sulfate adenylyltransferase (EC 2.7.7.4), encoded by gnl_DSMZ_unitig_0_quiver_consensus_772182_770944 and gnl_DSMZ_unitig_0_quiver_consensus_773288_772383.
- ATP + APS => H+ + ADP + 3-phosphoadenylylsulfate in the cytosol. ATP:adenylylsulfate 3'-phosphotransferase (EC 2.7.1.25), no gene assigned.
- ATP + Selenate => PPi + H+ + Adenylylselenate in the cytosol. ATP:selenate adenylyltransferase (EC 2.7.7.4), encoded by gnl_DSMZ_unitig_0_quiver_consensus_772182_770944 and gnl_DSMZ_unitig_0_quiver_consensus_773288_772383.
- ATP + Adenylylselenate => H+ + ADP + 3'-Phosphoadenylylselenate in the cytosol. ATP:adenylylsulfate 3'-phosphotransferase (EC 2.7.1.25), no gene assigned.

Subsystem: sulfate activation for sulfonation